One subsystem of Pseudomonas_A_stutzeri_MAG_01__testmultiplegenomes_RAST_fbamodel_SEED_model (TheMEMOLab/SalmonMicrobialGenomeAtlas_SMGA), a genome-scale metabolic model of an organism or community that the file does not name: 6 reactions and 5 genes.
The model file names no subsystems; reactions are grouped by the subsystem or pathway that their identifiers have in BiGG, VMH, KEGG or MetaCyc, so a group may be only a fragment of its pathway.

1. UDP-N-acetylmuramate:NADP+ oxidoreductase, EC 1.1.1.158, 1.3.1.98
   NADP + UDP-MurNAc ⇌ NADPH + H+ + UDP-N-acetylglucosamine enolpyruvate  (cytosol_0)
   Genes: Pseudomonas_A_stutzeri_MAG_01__testmultiplegenomes.RAST.CDS.1995

2. chitobiose N acetylglucosaminohydrolase, EC 3.2.1.52
   H2O + Chitobiose → 2 N-Acetyl-D-glucosamine  (cytosol_0)
   Genes: Pseudomonas_A_stutzeri_MAG_01__testmultiplegenomes.RAST.CDS.2988

3. Acetyl-CoA:D-glucosamine-1-phosphate N-acetyltransferase, EC 2.3.1.157
   Acetyl-CoA + D-Glucosamine1-phosphate → CoA + H+ + N-Acetyl-D-glucosamine1-phosphate  (cytosol_0)
   Genes: Pseudomonas_A_stutzeri_MAG_01__testmultiplegenomes.RAST.CDS.3838 and Pseudomonas_A_stutzeri_MAG_01__testmultiplegenomes.RAST.CDS.3838

4. UTP:N-acetyl-alpha-D-glucosamine-1-phosphate uridylyltransferase, EC 2.7.7.23
   UTP + N-Acetyl-D-glucosamine1-phosphate → PPi + UDP-N-acetylglucosamine  (cytosol_0)
   Genes: Pseudomonas_A_stutzeri_MAG_01__testmultiplegenomes.RAST.CDS.3838 and Pseudomonas_A_stutzeri_MAG_01__testmultiplegenomes.RAST.CDS.3838

5. Phosphoenolpyruvate UDP N acetyl D glucosamine 1 carboxyvinyl transferase, EC 2.5.1.7
   UDP-N-acetylglucosamine + Phosphoenolpyruvate → Phosphate + UDP-N-acetylglucosamine enolpyruvate  (cytosol_0)
   Genes: Pseudomonas_A_stutzeri_MAG_01__testmultiplegenomes.RAST.CDS.111

6. D-Glucosamine 1-phosphate 1,6-phosphomutase, EC 5.4.2.10
   D-Glucosamine1-phosphate ⇌ D-Glucosamine phosphate  (cytosol_0)
   Genes: Pseudomonas_A_stutzeri_MAG_01__testmultiplegenomes.RAST.CDS.834

Subsystem: Amino sugar and nucleotide sugar metabolism